One subsystem of Model Exported from COBRA Toolbox (hongzhonglu/yeast_GEM_multi_omics_analysis), a genome-scale metabolic model of Saccharomyces cerevisiae S288C: 12 reactions and 3 genes.

reaction | equation | compartment | EC | gene rule | PMID
Methionine aminopeptidase 2 (MAP 2) (MetAP 2) (EC 3.4.11.18) (Peptidase M) | H2O + Met-Ala ⇌ L-methionine + L-alanine | cytoplasm | - | MAP2 [YBL091C] or MAP1 [YLR244C] | -
Vacuolar aminopeptidase 1 (EC 3.4.11.22) (Aminopeptidase yscI) (Leucine aminopeptidase IV) (LAPIV) (Lysosomal aminopeptidase III) (Polypeptidase) (Vacuolar aminopeptidase I) | H2O + Ala-Gly ⇌ L-alanine + L-glycine | cytoplasm | - | APE1 [YKL103C] | -
Vacuolar aminopeptidase 1 (EC 3.4.11.22) (Aminopeptidase yscI) (Leucine aminopeptidase IV) (LAPIV) (Lysosomal aminopeptidase III) (Polypeptidase) (Vacuolar aminopeptidase I) | H2O + Ala-Leu ⇌ L-leucine + L-alanine | cytoplasm | - | APE1 [YKL103C] | -
dipeptidase | H2O + Gly-Met → L-methionine + L-glycine | cytoplasm | - | - | -
dipeptidase | H2O + Ala-Asp → L-aspartate + L-alanine | cytoplasm | - | - | -
L-alanyl-gamma-L-glutamate peptidase | H2O + Ala-Glu → L-glutamate + L-alanine | cytoplasm | - | - | -
cytosol nonspecific dipeptidase | H2O + Ala-Gln → L-glutamine + L-alanine | cytoplasm | - | - | -
Cytosol non-specific dipeptidase | H2O + Ala-His → L-histidine + L-alanine | cytoplasm | - | - | -
Cytosol non-specific dipeptidase | H2O + Ala-Thr → L-alanine + L-threonine | cytoplasm | - | - | -
Cytosol non-specific dipeptidase | H2O + Gly-Asn → L-asparagine + L-glycine | cytoplasm | - | - | -
Cytosol non-specific dipeptidase | H2O + Gly-Gln → L-glutamine + L-glycine | cytoplasm | - | - | -
cytosol nonspecific dipeptidase | H2O + Gly-Glu → L-glutamate + L-glycine | cytoplasm | - | - | -

Subsystem: Dipeptidases